One subsystem of Roseibacterium-elongatum (paromita98/RECONSTRUCTION-OF-GENOME-SCALE-METABOLIC-MODEL), a genome-scale metabolic model of Roseicyclus elongatus: 9 reactions and 1 gene.

1. L-Arginine amidinohydrolase, EC 3.5.3.1
   H2O + L-Arginine -> Urea + Ornithine  (cytosol)
   KEGG R00551; MetaNetX MNXR95945

2. L-Ornithine:2-oxo-acid aminotransferase, EC 2.6.1.13
   2-Oxoglutarate + Ornithine <-> L-Glutamate + L-Glutamate5-semialdehyde  (cytosol)
   KEGG R00667; MetaNetX MNXR102220

3. L-glutamate 5-semialdehyde dehydratase (spontaneous)
   L-Glutamate5-semialdehyde -> H2O + H+ + 1-Pyrroline-5-carboxylate  (cytosol)
   KEGG R03314; MetaNetX MNXR99897

4. L-Proline:NAD+ 5-oxidoreductase, EC 1.5.1.2
   2 H+ + NADH + 1-Pyrroline-5-carboxylate -> NAD + L-Proline  (cytosol)
   KEGG R01248; MetaNetX MNXR102303

5. proline oxidase, EC 1.5.5.2
   L-Proline + Ubiquinone-8 -> H+ + 1-Pyrroline-5-carboxylate + Ubiquinol-8  (cytosol)
   Genes: NZ_CP004372_1_2948717_2951722

6. L-Proline:NADP+ 5-oxidoreductase, EC 1.5.1.2
   2 H+ + NADPH + 1-Pyrroline-5-carboxylate -> NADP + L-Proline  (cytosol)
   KEGG R01251; MetaNetX MNXR102302

7. L-ornithine:2-oxoglutarate aminotransferase, EC 2.6.1.13
   2-Oxoglutarate + Ornithine -> H2O + H+ + L-Glutamate + 3,4-Dihydro-2H-Pyrrole-2-carboxylate  (cytosol)
   KEGG R00668; MetaNetX MNXR106635

8. trans-4-Hydroxy-L-proline:NAD+ 5-oxidoreductase, EC 1.5.1.2
   NAD + trans-4-Hydroxy-L-proline -> 2 H+ + NADH + 3-Hydroxy-L-1-pyrroline-5-carboxylate  (cytosol)
   KEGG R03291; MetaNetX MNXR100698

9. trans-4-Hydroxy-L-proline:NADP+ 5-oxidoreductase, EC 1.5.1.2
   NADP + trans-4-Hydroxy-L-proline -> 2 H+ + NADPH + 3-Hydroxy-L-1-pyrroline-5-carboxylate  (cytosol)
   KEGG R03293; MetaNetX MNXR100699

Subsystem: L-arginine degradation VI (arginase 2 pathway)